Lactobacillus selangorensis strain ATCC BAA-66 (Tjmoutinho/Lactobacillus): Fatty acid elongation
Organism: Lactobacillus selangorensis
6 reactions and 1 gene.
The model file names no subsystems; reactions are grouped by the subsystem or pathway that their identifiers have in BiGG, VMH, KEGG or MetaCyc, so a group may be only a fragment of its pathway.

1. Hexanoyl-CoA:acetyl-CoA C-acyltransferase (rxn03248_c), EC 2.3.1.16
   Acetyl-CoA + Hexanoyl-CoA <=> CoA + 3-Oxooctanoyl-CoA  (cytosol)
   Genes: 81857_._3_._peg_._1390

2. Octanoyl-CoA:acetyl-CoA C-acyltransferase (rxn02680_c), EC 2.3.1.16
   Acetyl-CoA + Octanoyl-CoA <=> CoA + 3-Oxodecanoyl-CoA  (cytosol)
   Genes: 81857_._3_._peg_._1390

3. myristoyl-CoA:acetylCoA C-myristoyltransferase (rxn02804_c), EC 2.3.1.155, 2.3.1.16
   Acetyl-CoA + Myristoyl-CoA <=> CoA + 3-Oxopalmitoyl-CoA  (cytosol)
   Genes: 81857_._3_._peg_._1390

4. Decanoyl-CoA:acetyl-CoA C-acyltransferase (rxn03243_c), EC 2.3.1.16
   Acetyl-CoA + Decanoyl-CoA <=> CoA + 3-Oxododecanoyl-CoA  (cytosol)
   Genes: 81857_._3_._peg_._1390

5. butanoyl-CoA:acetyl-CoA C-butanoyltransferase (rxn00874_c), EC 2.3.1.16, 2.3.1.9
   Acetyl-CoA + Butyryl-CoA <=> CoA + 3-Oxohexanoyl-CoA  (cytosol)
   Genes: 81857_._3_._peg_._1390 or 81857_._3_._peg_._1390

6. Lauroyl-CoA:acetyl-CoA C-acyltransferase (rxn06510_c), EC 2.3.1.16
   Acetyl-CoA + Lauroyl-CoA <=> CoA + 3-Oxotetradecanoyl-CoA  (cytosol)
   Genes: 81857_._3_._peg_._1390